SRR9206189.asm1 (Gibbons-Lab/2021_microbiome_course_data): Exchange and demand reactions
Organism: an organism or community that the file does not name
242 reactions.

Boundary reactions, cytosol, leaves the system: P-Cresol; S-Adenosyl-4-methylthio-2-oxobutanoate; Lipoate (protein bound); Siroheme.

Boundary reactions, extracellular space, both ways: (S)-Propane-1,2-diol; 1,4-alpha-D-glucan; 2',3'-Cyclic AMP; 2',3'-Cyclic CMP; 2',3'-Cyclic GMP; 2',3'-Cyclic UMP; 2,5-diketo-D-gluconate; 2-Aminoethylphosphonate; 2-Dehydro-D-gluconate; N 2 methyl 3 5 dinitrophenyl 4 methyl 3 5 dinitroaniline; 2 methylpropanoic acid; 2-Phosphoglycolate; N N bis 3 5 dinitrotolyl amine; 3 AMP; 3 CMP; 3 methylbutanoic acid; 3 UMP; 4-Amino-5-hydroxymethyl-2-methylpyrimidine; 4-Hydroxy-benzyl alcohol; 4-Hydroxyphenylacetate; Trans 4 Hydroxy L proline; 4 Oxopentanoate; 5'-deoxyribose; 5-Methylthio-D-ribose; L-alanine-D-glutamate-meso-2,6-diaminoheptanedioate-D-alanine; L-alanine-D-glutamate-meso-2,6-diaminoheptanedioate; L-alanine-D-glutamate; L-alanine-L-glutamate; Alpha L Arabinan; L-Cysteate; 3 Hydroxy 10 phenyldecanoic acid; 3 Hydroxy 7 phenylheptanoic acid; 3 Hydroxy 6 phenylhexanoic acid; 3 Hydroxy 9 phenylnonanoic acid; 3 Hydroxy 8 phenyloctanoic acid; 3 Hydroxy 5 phenylpentanoic acic; 4-aminobenzoate-glutamate; L Arabinitol; Acetaldehyde; N-Acetyl-L-glutamate; R Acetoin; Acetamide; Adenine; D-Alanine; L-Alanine; Alginate 5 units of D mannuronate completelly acetylated; D-Allose; N-Acetyl-D-glucosamine(anhydrous)N-Acetylmuramic acid; D Arabinose; L-Arabinose; Alpha-L-Arabinan (3 subunits); L-Arginine; L-Asparagine; Arsenite; L-Aspartate; Biotin; Benzoate; Calcium; L-Carnosine; Cellobiose; Choline; Choline sulfate; Chsterol c; Citrate; Chloride; Carboxymycobactin T (R=8 carbon, final carbon is carboxyl group); CO2; Carbon monoxide; Coenzyme A; Co2+; L-Carnitine; Copper; L-Cysteine; 2,3-dihydroxybenzoate; DAMP; Decanoate (n-C10:0); DCMP; DGMP; DIMP C10H12N4O7P; Deoxyribose; DTMP; DUMP; 1-deoxy-D-xylulose; Enterochelin; Formaldehyde; Fe2+; Iron (Fe3+); Fe(III)dicitrate; 2-3-dihydroxybenzoylserine trimer-Fe-III; Ferrypyoverdine P putida KT2440 specific; Fe-enterobactin; Folate; D-Fructose; L-Fucose; Fumarate; Sn-Glycero-3-phosphocholine; Glycerophosphoglycerol; Glycerophosphoserine; Beta D-Galactose; D-Galactose; D-Galactarate; D-Galactonate; D Galactarate; Galactitol; D-Galacturonate; Glycolaldehyde; D-Glucose; D Gluconate; D-Glucuronate; L-Glutamine; L-Glutamate; Beta-1,3/1,4-glucan (Barley, n=4, Glc beta1->3,4 Glc); Beta-1,3/1,4-glucan (Barley, n=6, Glc beta1->3,4 Glc); Glycine; D-Glyceraldehyde; Glycine betaine; Glycerol 3-phosphate; Glycerol; Glycolate; Reduced glutathione; Guanine; Hydrogen; Hydrogen peroxide; H2O; Hydrogen sulfide; H+; Hydroxylamine; Bicarbonate; 3-[(3aS,4S,5R,7aS)-5-hydroxy-7a-methyl-1-oxo-octahydro-1H-indene-4-carboxylate; L-Histidine; Heptanoate; Hexanoate (n-C6:0); Isobutanol; L-Isoleucine; IMP; Indole; Myo-Inositol; Iron bound extracellular staphyloferrin A; Iron bound extracellular staphyloferrin B; Potassium; D-Lactate; L-Lactate; Lactose; L-Leucine; Lipoate; Laminaribiose; L-Lysine; L-Lyxose; M-Xylene; D-Malate.

Boundary reactions, extracellular space, both ways: L-Malate; Maltose; D-Mannose; Mannotetraose; Methanol; D-Methionine; L-Methionine; L methionine R oxide; L Methionine S oxide; Magnesium; Manganese; Molybdate; Methanesulfonate; Nitrogen; Ammonium; Nitrite; Nitrate; Nitric oxide; O2; Octadecenoate (n-C18:1); Octanoate (n-C8:0); Ornithine; Oxalate; P-methyltoluene; Phenylacetaldehyde; Phenethylamine; L-Phenylalanine; 10 Phenyldecanoic acid; 7 Phenylheptanoic acid; 6 Phenylhexanoic acid; Protoheme; 9 Phenylnonanoic acid; 8 Phenyloctanoic acid; 5 phenylvaleric acid; Phosphate; Pimelate; Diphosphate; L-Proline; L-Prolinylglycine; Pentanoate; Putrescine; Pyoverdine P putida specific; Raffinose; D-Ribose; Riboflavin C17H20N4O6; L-Rhamnose; Sulfur; Salicylate; Salmochelin-S4; Salmochelin-S4-Fe-III; D-Sorbitol; Selenate; D-Serine; L-Serine; Siroheme; Selenite; Sulfite; Sulfate; Spermidine; Staphyloferrin A; Staphyloferrin B; Succinate; Sucrose; D-tartrate; Taurine; Tetrathionate; Thiamin; L-Threonine; Thymine; 2 4 6 Trinitrotoluene; Toluene; Trehalose; L-Tryptophan; L-Tyrosine; UDP-N-acetyl-D-glucosamine; Undecaprenyl diphosphate; Undecaprenyl phosphate; Uracil; Urate; Urea; L-Valine; Xanthine; Xanthosine 5'-phosphate; Xylotriose; D-Xylose; Xylan (4 backbone units, 1 glcur side chain); Xylobiose; Zinc.